One subsystem of Peptostreptococcus_stomatis_DSM_17678 (opencobra/cobratoolbox), a genome-scale metabolic model of Peptostreptococcus stomatis DSM 17678: 109 reactions and 5 genes.

- (R)-3-hydroxy-cis-dodec-5-enoyl-[acyl-carrier protein] → H2O + trans-3-cis-5-dodecenoyl-[acyl-carrier protein] in the cytosol. 3-hydroxyacyl-[acyl-carrier-protein] dehydratase (n-C12:1) (EC 4.2.1.61), no gene assigned.
- H+ + trans-3-cis-5-dodecenoyl-[acyl-carrier protein] + NADH → cis-dodec-5-enoyl-[acyl-carrier protein] (n-C12:1) + NAD+ in the cytosol. enoyl-[acyl-carrier-protein] reductase (NADH) (n-C12:1) (EC 1.3.1.9), no gene assigned.
- H+ + Malonyl-[acyl-carrier protein] + cis-dodec-5-enoyl-[acyl-carrier protein] (n-C12:1) → acyl carrier protein + CO2 + 3-oxo-cis-myristol-7-eoyl-[acyl-carrier protein] in the cytosol. 3-oxoacyl-[acyl-carrier-protein] synthase (n-C14:1) (EC 2.3.1.41), no gene assigned.
- ATP + acyl carrier protein + octadecanoate (n-C18:0) → AMP + Octadecanoyl-ACP (n-C18:0ACP) + Diphosphate in the cytosol. acyl-[acyl-carrier-protein] synthetase  (n-C18:0) (EC 6.2.1.20), no gene assigned.
- ATP + acyl carrier protein + laurate → Dodecanoyl-ACP (n-C12:0ACP) + AMP + Diphosphate in the cytosol. acyl-[acyl-carrier-protein] synthetase  (n-C12:0) (EC 6.2.1.), no gene assigned.
- H+ + Malonyl-[acyl-carrier protein] + Dodecanoyl-ACP (n-C12:0ACP) → acyl carrier protein + 3-Oxotetradecanoyl-[acyl-carrier protein] + CO2 in the cytosol. 3-oxoacyl-[acyl-carrier-protein] synthase (n-C14:0) (EC 2.3.1.86), encoded by g.2602.peg.1204 and g.2602.peg.1787.
- H+ + NADPH + 3-Oxotetradecanoyl-[acyl-carrier protein] ⇌ (R)-3-Hydroxytetradecanoyl-[acyl-carrier protein] + NADP+ in the cytosol. 3-oxoacyl-[acyl-carrier-protein] reductase (n-C14:0) (EC 1.1.1.100, 2.3.1.-, 2.3.1.85), encoded by g.2602.peg.466 or g.2602.peg.1305 or g.2602.peg.661.
- (R)-3-Hydroxytetradecanoyl-[acyl-carrier protein] → H2O + trans-Tetradec-2-enoyl-[acyl-carrier protein] in the cytosol. 3-hydroxyacyl-[acyl-carrier-protein] dehydratase (n-C14:0) (EC 2.3.1.-, 2.3.1.85, 2.3.1.86), no gene assigned.
- H+ + trans-Tetradec-2-enoyl-[acyl-carrier protein] + NADH → Myristoyl-ACP (n-C14:0ACP) + NAD+ in the cytosol. enoyl-[acyl-carrier-protein] reductase (NADH) (n-C14:0) (EC 2.3.1.-), no gene assigned.
- H+ + Malonyl-[acyl-carrier protein] + Myristoyl-ACP (n-C14:0ACP) → acyl carrier protein + 3-Oxohexadecanoyl-[acyl-carrier protein] + CO2 in the cytosol. 3-oxoacyl-[acyl-carrier-protein] synthase (n-C16:0) (EC 2.3.1.86), encoded by g.2602.peg.1787 and g.2602.peg.1204.
- H+ + NADPH + 3-Oxohexadecanoyl-[acyl-carrier protein] ⇌ R-3-hydroxypalmitoyl-[acyl-carrier protein] + NADP+ in the cytosol. 3-oxoacyl-[acyl-carrier-protein] reductase (n-C16:0) (EC 1.1.1.100, 2.3.1.-, 2.3.1.85), encoded by g.2602.peg.661 or g.2602.peg.466 or g.2602.peg.1305.
- R-3-hydroxypalmitoyl-[acyl-carrier protein] → H2O + trans-Hexadec-2-enoyl-[acyl-carrier protein] in the cytosol. 3-hydroxyacyl-[acyl-carrier-protein] dehydratase (n-C16:0) (EC 2.3.1.-, 2.3.1.85, 2.3.1.86), no gene assigned.
- H+ + trans-Hexadec-2-enoyl-[acyl-carrier protein] + NADH → Palmitoyl-ACP (n-C16:0ACP) + NAD+ in the cytosol. enoyl-[acyl-carrier-protein] reductase (NADH) (n-C16:0) (EC 1.3.1.9), no gene assigned.
- H+ + Malonyl-[acyl-carrier protein] + Palmitoyl-ACP (n-C16:0ACP) → acyl carrier protein + 3-Oxooctadecanoyl-[acyl-carrier protein] + CO2 in the cytosol. 3-oxoacyl-[acyl-carrier-protein] synthase (n-C18:0) (EC 2.3.1.41), encoded by g.2602.peg.1787 and g.2602.peg.1204.
- H+ + NADPH + 3-Oxooctadecanoyl-[acyl-carrier protein] ⇌ (R)-3-Hydroxyoctadecanoyl-[acyl-carrier protein] + NADP+ in the cytosol. 3-oxoacyl-[acyl-carrier-protein] reductase (n-C18:0) (EC 1.1.1.100), encoded by g.2602.peg.1305 or g.2602.peg.466 or g.2602.peg.661.
- (R)-3-Hydroxyoctadecanoyl-[acyl-carrier protein] → H2O + trans-octadec-2-enoyl-[acyl-carrier protein] in the cytosol. 3-hydroxyacyl-[acyl-carrier-protein] dehydratase (n-C18:0) (EC 2.3.1.-, 4.2.1.-, 4.2.1.61), no gene assigned.
- H+ + trans-octadec-2-enoyl-[acyl-carrier protein] + NADH → Octadecanoyl-ACP (n-C18:0ACP) + NAD+ in the cytosol. enoyl-[acyl-carrier-protein] reductase (NADH) (n-C18:0) (EC 1.3.1.9), no gene assigned.
- 2 H+ + NADPH + Malonyl-[acyl-carrier protein] + Myristoyl-ACP (n-C14:0ACP) → acyl carrier protein + R-3-hydroxypalmitoyl-[acyl-carrier protein] + NADP+ + CO2 in the cytosol. 3-hydroxy-palmetoyl-ACP synthesis, no gene assigned.
- (R)-3-hydroxy-cis-myristol-7-eoyl-[acyl-carrier protein] → H2O + trans-3-cis-7-myristoleoyl-[acyl-carrier protein] in the cytosol. 3-hydroxyacyl-[acyl-carrier-protein] dehydratase (n-C14:1) (EC 4.2.1.61), no gene assigned.
- H+ + trans-3-cis-7-myristoleoyl-[acyl-carrier protein] + NADH → cis-tetradec-7-enoyl-[acyl-carrier protein] (n-C14:1) + NAD+ in the cytosol. enoyl-[acyl-carrier-protein] reductase (NADH) (n-C14:1) (EC 1.3.1.9), no gene assigned.
- H+ + Malonyl-[acyl-carrier protein] + cis-tetradec-7-enoyl-[acyl-carrier protein] (n-C14:1) → acyl carrier protein + CO2 + 3-oxo-cis-palm-9-eoyl-[acyl-carrier protein] in the cytosol. 3-oxoacyl-[acyl-carrier-protein] synthase (n-C16:1) (EC 2.3.1.41), no gene assigned.
- (R)-3-hydroxy-cis-palm-9-eoyl-[acyl-carrier protein] → H2O + trans-3-cis-9-palmitoleoyl-[acyl-carrier protein] in the cytosol. 3-hydroxyacyl-[acyl-carrier-protein] dehydratase (n-C16:1) (EC 4.2.1.61), no gene assigned.
- H+ + trans-3-cis-9-palmitoleoyl-[acyl-carrier protein] + NADH → cis-hexadec-9-enoyl-[acyl-carrier protein] (n-C16:1) + NAD+ in the cytosol. enoyl-[acyl-carrier-protein] reductase (NADH) (n-C16:1) (EC 1.3.1.9), no gene assigned.
- H+ + Malonyl-[acyl-carrier protein] + cis-hexadec-9-enoyl-[acyl-carrier protein] (n-C16:1) → acyl carrier protein + CO2 + 3-oxo-cis-vacc-11-enoyl-[acyl-carrier protein] in the cytosol. 3-oxoacyl-[acyl-carrier-protein] synthase (n-C18:1) (EC 2.3.1.179), no gene assigned.
- (R)-3-hydroxy-cis-vacc-11-enoyl-[acyl-carrier protein] → H2O + trans-3-cis-11-vacceoyl-[acyl-carrier protein] in the cytosol. 3-hydroxyacyl-[acyl-carrier-protein] dehydratase (n-C18:1) (EC 4.2.1.61), no gene assigned.
- H+ + trans-3-cis-11-vacceoyl-[acyl-carrier protein] + NADH → NAD+ + cis-octadec-11-enoyl-[acyl-carrier protein] (n-C18:1) in the cytosol. enoyl-[acyl-carrier-protein] reductase (NADH) (n-C18:1) (EC 1.3.1.9), no gene assigned.
- H+ + Malonyl-[acyl-carrier protein] + 10-methyl-undecanoyl-ACP → acyl carrier protein + 12-methyl-3-oxo-tridecanoyl-ACP + CO2 in the cytosol. 10-methyl-undecanoyl-ACPmalonyl-[acyl-carrier-protein] C-acyltransferase (decarboxylating), encoded by g.2602.peg.1204 and g.2602.peg.1787.
- H+ + NADPH + 12-methyl-3-oxo-tridecanoyl-ACP ⇌ NADP+ + 12-methyl-3-hydroxy-tridecanoyl-ACP in the cytosol. 12-methyl-3-oxo-tridecanoyl-ACPNADP+ oxidoreductase, encoded by g.2602.peg.466 or g.2602.peg.1305 or g.2602.peg.661.
- H+ + Malonyl-[acyl-carrier protein] + cis-dec-3-enoyl-[acyl-carrier protein] (n-C10:1) → acyl carrier protein + CO2 + 3-oxo-cis-dodec-5-enoyl-[acyl-carrier protein] in the cytosol. 3-oxoacyl-[acyl-carrier-protein] synthase (n-C12:1) (EC 2.3.1.41), no gene assigned.
- H+ + Malonyl-[acyl-carrier protein] + 12-methyl-tridecanoyl-ACP → acyl carrier protein + 14-methyl-3-oxo-pentadecanoyl-ACP + CO2 in the cytosol. 12-methyl-tridecanoyl-ACPmalonyl-[acyl-carrier-protein] C-acyltransferase (decarboxylating), encoded by g.2602.peg.1204 and g.2602.peg.1787.
- H+ + NADPH + 14-methyl-3-oxo-pentadecanoyl-ACP ⇌ NADP+ + 14-methyl-3-hydroxy-pentadecanoyl-ACP in the cytosol. 14-methyl-3-oxo-pentadecanoyl-ACPNADP+ oxidoreductase, encoded by g.2602.peg.1305 or g.2602.peg.466 or g.2602.peg.661.
- H+ + Malonyl-[acyl-carrier protein] + 2-methylpropionyl-ACP,isobutyryl-ACP → acyl carrier protein + 4-methyl-3-oxo-pentanoyl-ACP + CO2 in the cytosol. 2-methylpropionyl-ACPmalonyl-[acyl-carrier-protein] C-acyltransferase (decarboxylating), encoded by g.2602.peg.1204 and g.2602.peg.1787.
- H+ + NADPH + 4-methyl-3-oxo-pentanoyl-ACP ⇌ NADP+ + 4-methyl-3-hydroxy-pentanoyl-ACP in the cytosol. 4-methyl-3-oxo-pentanoyl-ACPNADP+ oxidoreductase, encoded by g.2602.peg.466 or g.2602.peg.1305 or g.2602.peg.661.
- H+ + Malonyl-[acyl-carrier protein] + 3-methylbutanoyl-ACP,isovaleryl-ACP → acyl carrier protein + 5-methyl-3-oxo-hexanoyl-ACP + CO2 in the cytosol. 3-methylbutanoyl-ACPmalonyl-[acyl-carrier-protein] C-acyltransferase (decarboxylating), encoded by g.2602.peg.1787 and g.2602.peg.1204.
- H+ + NADPH + 5-methyl-3-oxo-hexanoyl-ACP ⇌ 5-methyl-3-hydroxy-hexanoyl-ACP + NADP+ in the cytosol. 5-methyl-3-oxo-hexanoyl-ACPNADP+ oxidoreductase, encoded by g.2602.peg.1305 or g.2602.peg.466 or g.2602.peg.661.
- 5-methyl-3-hydroxy-hexanoyl-ACP → H2O + 5-methyl-trans-hex-2-enoyl-ACP in the cytosol. 5-methyl-3-hydroxy-hexanoyl-ACP hydro-lyase, encoded by unknown gene.
- H+ + 5-methyl-trans-hex-2-enoyl-ACP + NADPH → NADP+ + 5-methyl-hexanoyl-ACP in the cytosol. 5mthex2eACP[c][e]:nad[c]P+ oxidoreductase (A-specific), encoded by unknown gene.
- H+ + Malonyl-[acyl-carrier protein] + 5-methyl-hexanoyl-ACP → acyl carrier protein + 7-methyl-3-oxo-octanoyl-ACP + CO2 in the cytosol. 5-methyl-hexanoyl-ACPmalonyl-[acyl-carrier-protein] C-acyltransferase (decarboxylating), encoded by g.2602.peg.1787 and g.2602.peg.1204.
- H+ + NADPH + 7-methyl-3-oxo-octanoyl-ACP ⇌ 7-methyl-3-hydroxy-octanoyl-ACP + NADP+ in the cytosol. 7-methyl-3-oxo-octanoyl-ACPNADP+ oxidoreductase, encoded by g.2602.peg.661 or g.2602.peg.466 or g.2602.peg.1305.
- 7-methyl-3-hydroxy-octanoyl-ACP → H2O + 7-methyl-trans-oct-2-enoyl-ACP in the cytosol. 7-methyl-3-hydroxy-octanoyl-ACP hydro-lyase, encoded by unknown gene.
- H+ + 7-methyl-trans-oct-2-enoyl-ACP + NADPH → NADP+ + 7-methyl-octanoyl-ACP in the cytosol. 7mtoct2eACP[c][e]:nad[c]P+ oxidoreductase (A-specific), encoded by unknown gene.
- H+ + Malonyl-[acyl-carrier protein] + 7-methyl-octanoyl-ACP → acyl carrier protein + 9-methyl-3-oxo-decanoyl-ACP + CO2 in the cytosol. 7-methyl-octanoyl-ACPmalonyl-[acyl-carrier-protein] C-acyltransferase (decarboxylating), encoded by g.2602.peg.1787 and g.2602.peg.1204.
- H+ + NADPH + 9-methyl-3-oxo-decanoyl-ACP ⇌ 9-methyl-3-hydroxy-decanoyl-ACP + NADP+ in the cytosol. 9-methyl-3-oxo-decanoyl-ACPNADP+ oxidoreductase, encoded by g.2602.peg.661 or g.2602.peg.466 or g.2602.peg.1305.
- 9-methyl-3-hydroxy-decanoyl-ACP → H2O + 9-methyl-trans-dec-2-enoyl-ACP in the cytosol. 9-methyl-3-hydroxy-decanoyl-ACP hydro-lyase, encoded by unknown gene.
- H+ + 9-methyl-trans-dec-2-enoyl-ACP + NADH → 9-methyl-decanoyl-ACP + NAD+ in the cytosol. 9-methyl-trans-dec-2-enoyl-ACPNAD+ oxidoreductase (A-specific), encoded by unknown gene.
- H+ + Malonyl-[acyl-carrier protein] + 9-methyl-decanoyl-ACP → acyl carrier protein + 11-methyl-3-oxo-dodecanoyl-ACP + CO2 in the cytosol. 9-methyl-decanoyl-ACPmalonyl-[acyl-carrier-protein] C-acyltransferase (decarboxylating), encoded by g.2602.peg.1204 and g.2602.peg.1787.
- H+ + NADPH + 11-methyl-3-oxo-dodecanoyl-ACP ⇌ 11-methyl-3-hydroxy-dodecanoyl-ACP + NADP+ in the cytosol. 11-methyl-3-oxo-dodecanoyl-ACPNADP+ oxidoreductase, encoded by g.2602.peg.661 or g.2602.peg.466 or g.2602.peg.1305.
- 11-methyl-3-hydroxy-dodecanoyl-ACP → H2O + 11-methyl-trans-dodec-2-enoyl-ACP in the cytosol. 11-methyl-3-hydroxy-dodecanoyl-ACP hydro-lyase, encoded by unknown gene.
- H+ + 11-methyl-trans-dodec-2-enoyl-ACP + NADH → 11-methyl-dodecanoyl-ACP + NAD+ in the cytosol. 11-methyl-trans-dodec-2-enoyl-ACPNAD+ oxidoreductase (A-specific), encoded by unknown gene.
- H+ + Malonyl-[acyl-carrier protein] + 11-methyl-dodecanoyl-ACP → acyl carrier protein + 13-methyl-3-oxo-tetra-decanoyl-ACP + CO2 in the cytosol. 11-methyl-dodecanoyl-ACPmalonyl-[acyl-carrier-protein] C-acyltransferase (decarboxylating), encoded by g.2602.peg.1204 and g.2602.peg.1787.
- H+ + NADPH + 13-methyl-3-oxo-tetra-decanoyl-ACP ⇌ 13-methyl-3-hydroxy-tetra-decanoyl-ACP + NADP+ in the cytosol. 13-methyl-3-oxo-tetra-decanoyl-ACPNADP+ oxidoreductase, encoded by g.2602.peg.661 or g.2602.peg.466 or g.2602.peg.1305.
- 13-methyl-3-hydroxy-tetra-decanoyl-ACP → H2O + 13-methyl-trans-tetra-dec-2-enoyl-ACP in the cytosol. 13-methyl-3-hydroxy-tetra-decanoyl-ACP hydro-lyase, encoded by unknown gene.
- H+ + 13-methyl-trans-tetra-dec-2-enoyl-ACP + NADH → 13-methyl-tetra-decanoyl-ACP + NAD+ in the cytosol. 13-methyl-trans-tetra-dec-2-enoyl-ACPNAD+ oxidoreductase (A-specific), encoded by unknown gene.
- H+ + Malonyl-[acyl-carrier protein] + 13-methyl-tetra-decanoyl-ACP → acyl carrier protein + 15-methyl-3-oxo-hexa-decanoyl-ACP + CO2 in the cytosol. 13-methyl-tetra-decanoyl-ACPmalonyl-[acyl-carrier-protein] C-acyltransferase (decarboxylating), encoded by g.2602.peg.1787 and g.2602.peg.1204.
- H+ + NADPH + 15-methyl-3-oxo-hexa-decanoyl-ACP ⇌ 15-methyl-3-hydroxy-hexa-decanoyl-ACP + NADP+ in the cytosol. 15-methyl-3-oxo-hexa-decanoyl-ACPNADP+ oxidoreductase, encoded by g.2602.peg.466 or g.2602.peg.1305 or g.2602.peg.661.
- 15-methyl-3-hydroxy-hexa-decanoyl-ACP → H2O + 15-methyl-trans-hexa-dec-2-enoyl-ACP in the cytosol. 15-methyl-3-hydroxy-hexa-decanoyl-ACP hydro-lyase, encoded by unknown gene.
- H+ + 15-methyl-trans-hexa-dec-2-enoyl-ACP + NADPH → NADP+ + 15-methyl-hexa-decanoyl-ACP in the cytosol. 15mtpalm2eACP[c][e]:nad[c]P+ oxidoreductase (A-specific), encoded by unknown gene.
- H+ + 2-methylbutanoyl-ACP,2-methylbutyryl-ACP + Malonyl-[acyl-carrier protein] → acyl carrier protein + 4-methyl-3-oxo-hexanoyl-ACP + CO2 in the cytosol. 4-methyl-3-oxo-hexanoyl-ACPmalonyl-[acyl-carrier-protein] C-acyltransferase (decarboxylating), encoded by g.2602.peg.1787 and g.2602.peg.1204.
- H+ + NADPH + 4-methyl-3-oxo-hexanoyl-ACP ⇌ 4-methyl-3-hydroxy-hexanoyl-ACP + NADP+ in the cytosol. 4-methyl-3-oxo-hexanoyl-ACPNADP+ oxidoreductase, encoded by g.2602.peg.661 or g.2602.peg.1305 or g.2602.peg.466.
- 4-methyl-3-hydroxy-hexanoyl-ACP → H2O + 4-methyl-trans-hex-2-enoyl-ACP in the cytosol. 4-methyl-3-hydroxy-hexanoyl-ACP hydro-lyase, encoded by unknown gene.
- H+ + 4-methyl-trans-hex-2-enoyl-ACP + NADPH → NADP+ + 4-methyl-hexanoyl-ACP in the cytosol. 4mthex2eACP[c][e]:nad[c]P+ oxidoreductase (A-specific), encoded by unknown gene.
- H+ + Malonyl-[acyl-carrier protein] + 4-methyl-hexanoyl-ACP → acyl carrier protein + 6-methyl-3-oxo-octanoyl-ACP + CO2 in the cytosol. 4-methyl-hexanoyl-ACPmalonyl-[acyl-carrier-protein] C-acyltransferase (decarboxylating), encoded by g.2602.peg.1787 and g.2602.peg.1204.
- H+ + NADPH + 6-methyl-3-oxo-octanoyl-ACP ⇌ 6-methyl-3-hydroxy-octanoyl-ACP + NADP+ in the cytosol. 6-methyl-3-oxo-octanoyl-ACPNADP+ oxidoreductase, encoded by g.2602.peg.1305 or g.2602.peg.466 or g.2602.peg.661.
- 6-methyl-3-hydroxy-octanoyl-ACP → H2O + 6-methyl-trans-oct-2-enoyl-ACP in the cytosol. 6-methyl-3-hydroxy-octanoyl-ACP hydro-lyase, encoded by unknown gene.
- H+ + 6-methyl-trans-oct-2-enoyl-ACP + NADH → 6-methyl-octanoyl-ACP + NAD+ in the cytosol. 6-methyl-trans-oct-2-enoyl-ACPNAD+ oxidoreductase (A-specific), encoded by unknown gene.
- H+ + Malonyl-[acyl-carrier protein] + 6-methyl-octanoyl-ACP → acyl carrier protein + 8-methyl-3-oxo-decanoyl-ACP + CO2 in the cytosol. 6-methyl-octanoyl-ACPmalonyl-[acyl-carrier-protein] C-acyltransferase (decarboxylating), encoded by g.2602.peg.1204 and g.2602.peg.1787.
- H+ + NADPH + 8-methyl-3-oxo-decanoyl-ACP ⇌ 8-methyl-3-hydroxy-decanoyl-ACP + NADP+ in the cytosol. 8-methyl-3-oxo-decanoyl-ACPNADP+ oxidoreductase, encoded by g.2602.peg.466 or g.2602.peg.1305 or g.2602.peg.661.
- 8-methyl-3-hydroxy-decanoyl-ACP → H2O + 8-methyl-trans-dec-2-enoyl-ACP in the cytosol. 8-methyl-3-hydroxy-decanoyl-ACP hydro-lyase, encoded by unknown gene.
- H+ + 8-methyl-trans-dec-2-enoyl-ACP + NADH → 8-methyl-decanoyl-ACP + NAD+ in the cytosol. 8-methyl-trans-dec-2-enoyl-ACPNAD+ oxidoreductase (A-specific), encoded by unknown gene.
- H+ + Malonyl-[acyl-carrier protein] + 8-methyl-decanoyl-ACP → acyl carrier protein + 10-methyl-3-oxo-dodecanoyl-ACP + CO2 in the cytosol. 8-methyl-decanoyl-ACPmalonyl-[acyl-carrier-protein] C-acyltransferase (decarboxylating), encoded by g.2602.peg.1787 and g.2602.peg.1204.
- H+ + NADPH + 10-methyl-3-oxo-dodecanoyl-ACP ⇌ 10-methyl-3-hydroxy-dodecanoyl-ACP + NADP+ in the cytosol. 10-methyl-3-oxo-dodecanoyl-ACPNADP+ oxidoreductase, encoded by g.2602.peg.466 or g.2602.peg.1305 or g.2602.peg.661.
- 10-methyl-3-hydroxy-dodecanoyl-ACP → H2O + 10-methyl-trans-dodec-2-enoyl-ACP in the cytosol. 10-methyl-3-hydroxy-dodecanoyl-ACP hydro-lyase, encoded by unknown gene.
- H+ + 10-methyl-trans-dodec-2-enoyl-ACP + NADPH → NADP+ + 10-methyl-dodecanoyl-ACP in the cytosol. 10mtddec2eACP[c][e]:nad[c]P+ oxidoreductase (A-specific), encoded by unknown gene.
- H+ + Malonyl-[acyl-carrier protein] + 10-methyl-dodecanoyl-ACP → acyl carrier protein + 12-methyl-3-oxo-tetra-decanoyl-ACP + CO2 in the cytosol. 10-methyl-dodecanoyl-ACPmalonyl-[acyl-carrier-protein] C-acyltransferase (decarboxylating), encoded by g.2602.peg.1787 and g.2602.peg.1204.
- H+ + NADPH + 12-methyl-3-oxo-tetra-decanoyl-ACP ⇌ 12-methyl-3-hydroxy-tetra-decanoyl-ACP + NADP+ in the cytosol. 12-methyl-3-oxo-tetra-decanoyl-ACPNADP+ oxidoreductase, encoded by g.2602.peg.661 or g.2602.peg.1305 or g.2602.peg.466.
- 12-methyl-3-hydroxy-tetra-decanoyl-ACP → H2O + 12-methyl-trans-tetra-dec-2-enoyl-ACP in the cytosol. 12-methyl-3-hydroxy-tetra-decanoyl-ACP hydro-lyase, encoded by unknown gene.
- H+ + 12-methyl-trans-tetra-dec-2-enoyl-ACP + NADH → 12-methyl-tetra-decanoyl-ACP + NAD+ in the cytosol. 12-methyl-trans-tetra-dec-2-enoyl-ACPNAD+ oxidoreductase (A-specific), encoded by unknown gene.
- H+ + Malonyl-[acyl-carrier protein] + 12-methyl-tetra-decanoyl-ACP → acyl carrier protein + 14-methyl-3-oxo-hexa-decanoyl-ACP + CO2 in the cytosol. 12-methyl-tetra-decanoyl-ACPmalonyl-[acyl-carrier-protein] C-acyltransferase (decarboxylating), encoded by g.2602.peg.1787 and g.2602.peg.1204.
- H+ + NADPH + 14-methyl-3-oxo-hexa-decanoyl-ACP ⇌ 14-methyl-3-hydroxy-hexa-decanoyl-ACP + NADP+ in the cytosol. 14-methyl-3-oxo-hexa-decanoyl-ACPNADP+ oxidoreductase, encoded by g.2602.peg.466 or g.2602.peg.1305 or g.2602.peg.661.
- 14-methyl-3-hydroxy-hexa-decanoyl-ACP → H2O + 14-methyl-trans-hexa-dec-2-enoyl-ACP in the cytosol. 14-methyl-3-hydroxy-hexa-decanoyl-ACP hydro-lyase, encoded by unknown gene.
- H+ + 14-methyl-trans-hexa-dec-2-enoyl-ACP + NADPH → NADP+ + 14-methyl-hexa-decanoyl-ACP in the cytosol. 14mtpalm2eACP[c][e]:nad[c]P+ oxidoreductase (A-specific), encoded by unknown gene.
- H+ + Malonyl-[acyl-carrier protein] + 4-methyl-pentanoyl-ACP → acyl carrier protein + 6-methyl-3-oxo-heptanoyl-ACP + CO2 in the cytosol. 4-methyl-pentanoyl-ACPmalonyl-[acyl-carrier-protein] C-acyltransferase (decarboxylating), encoded by g.2602.peg.1787 and g.2602.peg.1204.
- H+ + NADPH + 6-methyl-3-oxo-heptanoyl-ACP ⇌ NADP+ + 6-methyl-3-hydroxy-heptanoyl-ACP in the cytosol. 6-methyl-3-oxo-heptanoyl-ACPNADP+ oxidoreductase, encoded by g.2602.peg.1305 or g.2602.peg.466 or g.2602.peg.661.
- H+ + Malonyl-[acyl-carrier protein] + 6-methyl-heptanoyl-ACP → acyl carrier protein + 8-methyl-3-oxo-nonanoyl-ACP + CO2 in the cytosol. 6-methyl-heptanoyl-ACPmalonyl-[acyl-carrier-protein] C-acyltransferase (decarboxylating), encoded by g.2602.peg.1204 and g.2602.peg.1787.
- H+ + NADPH + 8-methyl-3-oxo-nonanoyl-ACP ⇌ NADP+ + 8-methyl-3-hydroxy-nonanoyl-ACP in the cytosol. 8-methyl-3-oxo-nonanoyl-ACPNADP+ oxidoreductase, encoded by g.2602.peg.1305 or g.2602.peg.466 or g.2602.peg.661.
- H+ + Malonyl-[acyl-carrier protein] + 8-methyl-nonanoyl-ACP → acyl carrier protein + 10-methyl-3-oxo-undecanoyl-ACP + CO2 in the cytosol. 8-methyl-nonanoyl-ACPmalonyl-[acyl-carrier-protein] C-acyltransferase (decarboxylating), encoded by g.2602.peg.1787 and g.2602.peg.1204.
- H+ + NADPH + 10-methyl-3-oxo-undecanoyl-ACP ⇌ NADP+ + 10-methyl-3-hydroxy-undecanoyl-ACP in the cytosol. 10-methyl-3-oxo-undecanoyl-ACPNADP+ oxidoreductase, encoded by g.2602.peg.661 or g.2602.peg.466 or g.2602.peg.1305.
- H+ + NADH + Acetoacetyl-CoA ⇌ NAD+ + (S)-3-hydroxybutanoyl-CoA(4-) in the cytosol. 3-hydroxyacyl-CoA dehydrogenase (acetoacetyl-CoA) (EC 1.1.1.35), no gene assigned.
- (S)-3-hydroxybutanoyl-CoA(4-) ⇌ H2O + crotonoyl-CoA(4-) in the cytosol. 3-hydroxyacyl-CoA dehydratase (3-hydroxybutanoyl-CoA) (EC 4.2.1.150, 4.2.1.17, 4.2.1.55), no gene assigned.
- H+ + Malonyl-[acyl-carrier protein] + Acetyl-ACP → acyl carrier protein + Acetoacetyl-ACP + CO2 in the cytosol. beta-ketoacyl-ACP synthase (EC 2.3.1.-, 2.3.1.179, 2.3.1.180), encoded by g.2602.peg.1787 and g.2602.peg.1204.
- H+ + NADPH + Acetoacetyl-ACP ⇌ (3R)-3-Hydroxyacyl-[acyl-carrier protein] + NADP+ in the cytosol. 3-oxoacyl-[acyl-carrier-protein] reductase (n-C4:0) (EC 1.1.1.100), encoded by g.2602.peg.661 or g.2602.peg.1305 or g.2602.peg.466.
- (3R)-3-Hydroxyacyl-[acyl-carrier protein] → H2O + But-2-enoyl-[acyl-carrier protein] in the cytosol. 3-hydroxyacyl-[acyl-carrier-protein] dehydratase (n-C4:0) (EC 4.2.1.58), no gene assigned.
- H+ + But-2-enoyl-[acyl-carrier protein] + NADH → Butyryl-ACP (n-C4:0ACP) + NAD+ in the cytosol. enoyl-[acyl-carrier-protein] reductase (NADH) (n-C4:0) (EC 2.3.1.-), no gene assigned.
- H+ + Malonyl-[acyl-carrier protein] + Butyryl-ACP (n-C4:0ACP) → acyl carrier protein + 3-Oxohexanoyl-[acyl-carrier protein] + CO2 in the cytosol. 3-oxoacyl-[acyl-carrier-protein] synthase (n-C6:0) (EC 2.3.1.86), encoded by g.2602.peg.1787 and g.2602.peg.1204.
- H+ + NADPH + 3-Oxohexanoyl-[acyl-carrier protein] ⇌ (R)-3-Hydroxyhexanoyl-[acyl-carrier protein] + NADP+ in the cytosol. 3-oxoacyl-[acyl-carrier-protein] reductase (n-C6:0) (EC 1.1.1.100, 2.3.1.-, 2.3.1.85), encoded by g.2602.peg.661 or g.2602.peg.1305 or g.2602.peg.466.
- (R)-3-Hydroxyhexanoyl-[acyl-carrier protein] → H2O + trans-Hex-2-enoyl-[acyl-carrier protein] in the cytosol. 3-hydroxyacyl-[acyl-carrier-protein] dehydratase (n-C6:0) (EC 2.3.1.-, 2.3.1.85, 2.3.1.86), no gene assigned.
- H+ + trans-Hex-2-enoyl-[acyl-carrier protein] + NADH → Hexanoyl-ACP (n-C6:0ACP) + NAD+ in the cytosol. enoyl-[acyl-carrier-protein] reductase (NADH) (n-C6:0) (EC 2.3.1.-), no gene assigned.
- H+ + Malonyl-[acyl-carrier protein] + Hexanoyl-ACP (n-C6:0ACP) → acyl carrier protein + 3-Oxooctanoyl-[acyl-carrier protein] + CO2 in the cytosol. 3-oxoacyl-[acyl-carrier-protein] synthase (n-C8:0) (EC 2.3.1.86), encoded by g.2602.peg.1204 and g.2602.peg.1787.
- H+ + NADPH + 3-Oxooctanoyl-[acyl-carrier protein] ⇌ (R)-3-Hydroxyoctanoyl-[acyl-carrier protein] + NADP+ in the cytosol. 3-oxoacyl-[acyl-carrier-protein] reductase (n-C8:0) (EC 1.1.1.100, 2.3.1.-, 2.3.1.85), encoded by g.2602.peg.661 or g.2602.peg.1305 or g.2602.peg.466.
- (R)-3-Hydroxyoctanoyl-[acyl-carrier protein] → H2O + trans-Oct-2-enoyl-[acyl-carrier protein] in the cytosol. 3-hydroxyacyl-[acyl-carrier-protein] dehydratase (n-C8:0) (EC 2.3.1.-, 2.3.1.85, 2.3.1.86), no gene assigned.
- H+ + trans-Oct-2-enoyl-[acyl-carrier protein] + NADH → Octanoyl-ACP (n-C8:0ACP) + NAD+ in the cytosol. enoyl-[acyl-carrier-protein] reductase (NADH) (n-C8:0) (EC 2.3.1.-), no gene assigned.
- H+ + Malonyl-[acyl-carrier protein] + Octanoyl-ACP (n-C8:0ACP) → acyl carrier protein + 3-Oxodecanoyl-[acyl-carrier protein] + CO2 in the cytosol. 3-oxoacyl-[acyl-carrier-protein] synthase (n-C10:0) (EC 2.3.1.86), encoded by g.2602.peg.1204 and g.2602.peg.1787.
- H+ + 3-Oxodecanoyl-[acyl-carrier protein] + NADPH ⇌ (R)-3-Hydroxydecanoyl-[acyl-carrier protein] + NADP+ in the cytosol. 3-oxoacyl-[acyl-carrier-protein] reductase (n-C10:0) (EC 1.1.1.100, 2.3.1.-, 2.3.1.85), encoded by g.2602.peg.661 or g.2602.peg.466 or g.2602.peg.1305.
- (R)-3-Hydroxydecanoyl-[acyl-carrier protein] → H2O + trans-Dec-2-enoyl-[acyl-carrier protein] in the cytosol. 3-hydroxyacyl-[acyl-carrier-protein] dehydratase (n-C10:0) (EC 2.3.1.-, 2.3.1.85, 2.3.1.86), no gene assigned.
- H+ + trans-Dec-2-enoyl-[acyl-carrier protein] + NADH → Decanoyl-ACP (n-C10:0ACP) + NAD+ in the cytosol. enoyl-[acyl-carrier-protein] reductase (NADH) (n-C10:0) (EC 2.3.1.-), no gene assigned.
- H+ + Malonyl-[acyl-carrier protein] + Decanoyl-ACP (n-C10:0ACP) → acyl carrier protein + 3-Oxododecanoyl-[acyl-carrier protein] + CO2 in the cytosol. 3-oxoacyl-[acyl-carrier-protein] synthase (n-C12:0) (EC 2.3.1.86), encoded by g.2602.peg.1204 and g.2602.peg.1787.
- H+ + NADPH + 3-Oxododecanoyl-[acyl-carrier protein] ⇌ (R)-3-Hydroxydodecanoyl-[acyl-carrier protein] + NADP+ in the cytosol. 3-oxoacyl-[acyl-carrier-protein] reductase (n-C12:0) (EC 1.1.1.100, 2.3.1.-, 2.3.1.85), encoded by g.2602.peg.661 or g.2602.peg.1305 or g.2602.peg.466.
- (R)-3-Hydroxydodecanoyl-[acyl-carrier protein] → H2O + trans-Dodec-2-enoyl-[acyl-carrier protein] in the cytosol. 3-hydroxyacyl-[acyl-carrier-protein] dehydratase (n-C12:0) (EC 2.3.1.-, 2.3.1.85, 2.3.1.86), no gene assigned.
- H+ + trans-Dodec-2-enoyl-[acyl-carrier protein] + NADH → Dodecanoyl-ACP (n-C12:0ACP) + NAD+ in the cytosol. enoyl-[acyl-carrier-protein] reductase (NADH) (n-C12:0) (EC 2.3.1.-), no gene assigned.

Genes: g.2602.peg.661, g.2602.peg.466, g.2602.peg.1305, g.2602.peg.1204, g.2602.peg.1787

Subsystem: Fatty acid synthesis